Pathway: Styrene degradation - Flavobacterium sp. CLA17
KEGG pathway flav00643
Organism: Flavobacterium sp. CLA17 (Prokaryotes > Bacteria > Bacteroidota > Flavobacterium)
Genes are placed on KEGG's reference pathway by orthology. The organism may not use every step.
Only part of this genome's gene assignments is listed here.
Class: Metabolism > Xenobiotics biodegradation and metabolism

Reactions
4-Fumarylacetoacetate => Fumarate + Acetoacetate. Acetoacetate + Fumarate <=> 4-Fumarylacetoacetate + H2O (R01364, EC 3.7.1.2). Catalysed by fumarylacetoacetase: fahA (HAV12_015230).
